# Cardiolipin Biosynthesis CL(10:0/10:0/12:0/28:1(9Z)) (PW003505)

Organism: Saccharomyces cerevisiae S288C
Source: YMDB

## Reactions of these enzymes among the pathway's metabolites
1. PA(10:0/10:0) + Hydrogen Ion + Cytidine triphosphate => Pyrophosphate + CDP-DG(10:0/10:0); enzyme: Phosphatidate cytidylyltransferase (CDS1), Phosphatidate cytidylyltransferase, mitochondrial (TAM41)
2. CDP-DG(10:0/10:0) + Glycerol 3-phosphate => PGP(10:0/10:0) + hydron + Cytidine monophosphate; enzyme: CDP-diacylglycerol--glycerol-3-phosphate 3-phosphatidyltransferase (PGS1)
3. PGP(10:0/10:0) + water => phosphate + PG(10:0/10:0); enzyme: Phosphatidylglycerophosphatase GEP4, mitochondrial (GEP4)
4. PG(10:0/10:0) + CDP-DG(12:0/28:1(9Z)) => Cytidine monophosphate + Hydrogen Ion + CL(10:0/10:0/12:0/28:1(9Z)); enzyme: Cardiolipin synthase (CRD1)
5. CL(10:0/10:0/12:0/28:1(9Z)) => 1-MLCL(0:0/10:0/10:0/12:0); enzyme: Cld1p (N1P9W4)
6. 2-MLCL(10:0/10:0/12:0/0:0) => CL(10:0/10:0/12:0/28:1(9Z)); enzyme: Taz1p (N1NWI7)

## Proteins
Probable 1-acyl-sn-glycerol-3-phosphate acyltransferase (SLC1, YDL052C, P33333); Glycerol-3-phosphate O-acyltransferase 1 (GPT1, YBL011W, P32784); Glycerol-3-phosphate O-acyltransferase 2 (GPT2, YKR067W, P36148); Lysophospholipid acyltransferase (ALE1, YOR175C, Q08548); CDP-diacylglycerol--glycerol-3-phosphate 3-phosphatidyltransferase (PGS1, YCL004W, P25578); Phosphatidate cytidylyltransferase (CDS1, YBR029C, P38221); Cardiolipin synthase (CRD1, YDL142C, Q07560); Lipase 5 (TGL5, YOR081C, Q12043); Lipase 4 (TGL4, YKR089C, P36165); Phosphatidylglycerophosphatase GEP4, mitochondrial (GEP4, YHR100C, P38812); Taz1p (N1NWI7); Cld1p (N1P9W4); Mitochondrial distribution and morphology protein 35 (MDM35, YKL053C-A, O60200); Mitochondrial distribution and morphology protein 10 (MDM10, YAL010C, P18409); Maintenance of mitochondrial morphology protein 1 (MMM1, YLL006W, P41800); Mitochondrial distribution and morphology protein 34 (MDM34, YGL219C, P53083); Phosphatidate cytidylyltransferase, mitochondrial (TAM41, YGR046W, P53230); Protein UPS1, mitochondrial (UPS1, YLR193C, Q05776); Lysophosphatidic acid:oleoyl-CoA acyltransferase 1 (LOA1, YPR139C, Q06508); Mitochondrial distribution and morphology protein 12 (MDM12, YOL009C, Q92328)

## Metabolites
Coenzyme A; Glycerol 3-phosphate; Pyrophosphate; LPA(16:0/0:0); Cytidine triphosphate; Palmityl-CoA; Dihydroxyacetone phosphate; Cytidine monophosphate; NADPH; NADP; hexadec-2-enoyl-CoA; palmitoyl-CoA; hydron; water; phosphate; PA(16:0/16:1(9Z)); CL(10:0/10:0/12:0/28:1(9Z)); 1-MLCL(0:0/10:0/10:0/12:0); 2-MLCL(10:0/10:0/12:0/0:0); CDP-DG(10:0/10:0); CDP-DG(12:0/28:1(9Z)); PA(10:0/10:0); Glycerone phosphate; PG(10:0/10:0); PGP(10:0/10:0)